One subsystem of AGORA2 Pseudomonas putida DOT T1E, a genome-scale metabolic model of Pseudomonas putida DOT T1E, version 2.01: 10 reactions and 30 genes.
Reactions are grouped by the subsystem they have in other AGORA2 strains.

- L-alanine <=> D-alanine in the cytoplasm. Alanine Racemase (EC 5.1.1.1), encoded by 1196325.3.1721.peg or 1196325.3.2767.peg. Rhea 20252; KEGG R00401; MetaNetX MNXR95693.
- 2 D-alanine + ATP => ADP + D-Alanyl-D-alanine + proton + hydrogenphosphate in the cytoplasm. D-alanine--D-alanine ligase (EC 6.3.2.4), no gene assigned. MetaNetX MNXR614.
- D-alanine + Flavin adenine dinucleotide oxidized + Water => Flavin adenine dinucleotide reduced + Ammonium + Pyruvate in the cytoplasm. D-Amino acid dehydrogenase (EC 1.4.99.1), encoded by T1E_RS11585 or T1E_RS15695 or T1E_RS14145. MetaNetX MNXR82105.
- 2-methyl-3-oxopropanoate + L-alanine <=> (S)-3-aminoisobutyric acid + Pyruvate in the cytoplasm. ala-L[c]:3-oxopropanoate aminotransferase (EC 2.6.1.18), encoded by T1E_RS06505 or T1E_RS22570 or T1E_RS01900 or T1E_RS19125. MetaNetX MNXR6030.
- N(omega)-(L-Arginino)succinate <=> L-arginine + Fumarate in the cytoplasm. Argininosuccinate Lyase (EC 4.3.2.1), encoded by 1196325.3.3740_26.peg or 1196325.3.544_25.peg. Rhea 24023; KEGG R01086; MetaNetX MNXR95948.
- L-aspartate + ATP + L-citrulline => AMP + N(omega)-(L-Arginino)succinate + proton + Diphosphate in the cytoplasm. Argininosuccinate Synthase (EC 6.3.4.5), encoded by 1196325.3.1818_23.peg. Rhea 10935; KEGG R01954; MetaNetX MNXR95949.
- L-aspartate + ATP + L-glutamine + Water => AMP + L-asparagine + L-glutamate + proton + Diphosphate in the cytoplasm. Asparagine Synthase (Glutamine-Hydrolysing) (EC 6.3.5.4), encoded by 1196325.3.1683_11.peg. Rhea 12231; KEGG R00578; MetaNetX MNXR96059.
- L-asparagine + Water => L-aspartate + Ammonium in the cytoplasm. L-Asparagine Amidohydrolase / Cyanoamino Acid Metabolism / Nitrogen Metabolism Ec:3.5.1.1 Ec:3.5.1.38, encoded by 1196325.3.2959_15.peg or 1196325.3.3404_15.peg or 1196325.3.3463_16.peg. MetaNetX MNXR81754.
- L-aspartate => Fumarate + Ammonium in the cytoplasm. L-aspartase (EC 4.3.1.1), encoded by T1E_RS20200. Rhea 16604; KEGG R00490; MetaNetX MNXR96099.
- 2-Oxoglutarate + L-aspartate <=> L-glutamate + Oxaloacetate in the cytoplasm. Aspartate Transaminase (EC 2.6.1.1), encoded by 1196325.3.146.peg or 1196325.3.1486.peg or 1196325.3.1722.peg or 1196325.3.1838.peg or 1196325.3.2773.peg or 1196325.3.29.peg or 1196325.3.3454.peg or 1196325.3.3800.peg or 1196325.3.3927.peg or 1196325.3.396.peg or 1196325.3.4138.peg or 1196325.3.441.peg or 1196325.3.4816.peg. Rhea 21827; KEGG R00355; MetaNetX MNXR96079.

Subsystem: Alanine and aspartate metabolism